One subsystem of SRR9220364.asm1 (Gibbons-Lab/2021_microbiome_course_data), a genome-scale metabolic model of an organism or community that the file does not name: 5 reactions and 3 genes.
The model file names no subsystems; reactions are grouped by the subsystem or pathway that their identifiers have in BiGG, VMH, KEGG or MetaCyc, so a group may be only a fragment of its pathway.

- Folate + H+ + NADH → 7,8-Dihydrofolate + NAD+ in the cytosol. Dihydrofolate:NAD+ oxidoreductase (EC 1.5.1.3), encoded by k141_24_47.
- Dihydroneopterin → 2 Amino 4 hydroxy 6 hydroxymethyl 7 8 dihydropteridine + Glycolaldehyde in the cytosol. Dihydroneopterin aldolase, encoded by k141_24_23.
- 2 Amino 4 hydroxy 6 hydroxymethyl 7 8 dihydropteridine + 4-Aminobenzoate → Dihydropteroate + H2O in the cytosol. Dihydropteroate synthase, encoded by k141_24_24.
- Folate + 2 H+ + 2 NADH → 2 NAD+ + 5,6,7,8-Tetrahydrofolate in the cytosol. 5,6,7,8-Tetrahydrofolate:NAD+ oxidoreductase (EC 1.5.1.3), encoded by k141_24_47.
- Folate + 2 H+ + 2 NADPH → 2 NADP+ + 5,6,7,8-Tetrahydrofolate in the cytosol. 5,6,7,8-Tetrahydrofolate:NADP+ oxidoreductase (EC 1.5.1.3), encoded by k141_24_47.

Genes: k141_24_47, k141_24_23, k141_24_24

Subsystem: Folate biosynthesis